One subsystem of KBase model GCF_000802245.2, a genome-scale metabolic model of Streptomyces pluripotens: 24 reactions and 38 genes.
The model file names no subsystems; reactions are grouped by the subsystem or pathway that their identifiers have in BiGG, VMH, KEGG or MetaCyc, so a group may be only a fragment of its pathway.

1. (2S,3S)-3-hydroxy-2-methylbutanoyl-CoA:NAD+ oxidoreductase, EC 1.1.1.178, 1.1.1.35
   NAD + 2-methyl-3-hydroxy-butyryl-CoA ⇌ NADH + H+ + 2-Methylacetoacetyl-CoA  (cytosol)
   Genes: LK06_RS28000 and LK06_RS23365 and LK06_RS26595 and LK06_RS28625 and LK06_RS04765

2. acetyl-CoA:propanoyl-CoA 2-C-acetyltransferase, EC 2.3.1.16, 2.3.1.9
   Acetyl-CoA + Propionyl-CoA ⇌ CoA + 2-Methylacetoacetyl-CoA  (cytosol)
   Genes: LK06_RS23435 and LK06_RS20025 and LK06_RS07005 and LK06_RS28620 and LK06_RS26600

3. 2-methylpropanoyl-CoA:enzyme N6-(dihydrolipoyl)lysine S-(2-methylpropanoyl)transferase, EC 2.3.1.168
   Dihydrolipoamide + Isobutyryl-CoA ⇌ CoA + S-(2-Methylpropionyl)-dihydrolipoamide  (cytosol)
   Genes: LK06_RS15375 and LK06_RS15440 and LK06_RS07800

4. rxn07431, EC 1.2.4.4
   Lipoamide + 2-Methyl-1-hydroxypropyl-TPP ⇌ TPP + S-(2-Methylpropionyl)-dihydrolipoamide  (cytosol)
   Genes: LK06_RS15445 and LK06_RS15450

5. rxn07434, EC 1.2.4.4
   TPP + H+ + 3MOP → CO2 + 2-Methyl-1-hydroxybutyl-TPP  (cytosol)
   Genes: LK06_RS15445 and LK06_RS15450

6. rxn07435, EC 1.2.4.4
   Lipoamide + 2-Methyl-1-hydroxybutyl-TPP ⇌ TPP + S-(2-Methylbutanoyl)-dihydrolipoamide-E  (cytosol)
   Genes: LK06_RS15445 and LK06_RS15450

7. rxn07433, EC 1.2.4.4
   Lipoamide + 3-Methyl-1-hydroxybutyl-TPP ⇌ TPP + S-(3-Methylbutanoyl)-dihydrolipoamide-E  (cytosol)
   Genes: LK06_RS15445 and LK06_RS15450

8. rxn07430, EC 1.2.4.4
   TPP + H+ + 3-Methyl-2-oxobutanoate → CO2 + 2-Methyl-1-hydroxypropyl-TPP  (cytosol)
   Genes: LK06_RS15445 and LK06_RS15450

9. rxn07432, EC 1.2.4.4
   TPP + H+ + 4MOP → CO2 + 3-Methyl-1-hydroxybutyl-TPP  (cytosol)
   Genes: LK06_RS15445 and LK06_RS15450

10. 3-methylbutanoyl-CoA:enzyme N6-(dihydrolipoyl)lysine S-(3-methylbutanoyl)transferase, EC 2.3.1.168
   Dihydrolipoamide + Isovaleryl-CoA ⇌ CoA + S-(3-Methylbutanoyl)-dihydrolipoamide-E  (cytosol)
   Genes: LK06_RS15375 and LK06_RS15440 and LK06_RS07800

11. (S)-2-methylbutanoyl-CoA:enzyme N6-(dihydrolipoyl)lysine S-(2-methylbutanoyl)transferase, EC 2.3.1.168
   Dihydrolipoamide + 2-Methylbutyryl-CoA ⇌ CoA + S-(2-Methylbutanoyl)-dihydrolipoamide-E  (cytosol)
   Genes: LK06_RS15440 and LK06_RS15375 and LK06_RS07800

12. (S)-3-Hydroxy-3-methylglutaryl-CoA hydro-lyase (trans-3-methylglutaconyl-CoA-forming), EC 4.2.1.18
   HMG-CoA ⇌ H2O + 3-Methylglutaconyl-CoA  (cytosol)
   Genes: LK06_RS18675 and LK06_RS20880

13. 3-Methylcrotonoyl-CoA:carbon-dioxide ligase (ADP-forming), EC 6.4.1.4
   ATP + H2CO3 + Dimethylacryloyl-CoA ⇌ ADP + Phosphate + H+ + 3-Methylglutaconyl-CoA  (cytosol)
   Genes: (LK06_RS18660 and LK06_RS10720) or (LK06_RS10715 and LK06_RS18655)

14. L-Isoleucine:2-oxoglutarate aminotransferase, EC 2.6.1.42
   2-Oxoglutarate + L-Isoleucine ⇌ L-Glutamate + 3MOP  (cytosol)
   Genes: LK06_RS24025

15. L-Valine:2-oxoglutarate aminotransferase, EC 2.6.1.42, 2.6.1.6
   2-Oxoglutarate + L-Valine ⇌ L-Glutamate + 3-Methyl-2-oxobutanoate  (cytosol)
   Genes: LK06_RS24025

16. L-Leucine:2-oxoglutarate aminotransferase, EC 2.6.1.42, 2.6.1.6, 2.6.1.67
   2-Oxoglutarate + L-Leucine ⇌ L-Glutamate + 4MOP  (cytosol)
   Genes: LK06_RS24025

17. L-leucine:NAD+ oxidoreductase(deaminating), EC 1.4.1.9
   H2O + NAD + L-Leucine ⇌ NADH + NH3 + H+ + 4MOP  (cytosol)
   Genes: LK06_RS17055

18. L-Valine:NAD+ oxidoreductase(deaminating), EC 1.4.1.-, 1.4.1.23, 1.4.1.9
   H2O + NAD + L-Valine ⇌ NADH + NH3 + H+ + 3-Methyl-2-oxobutanoate  (cytosol)
   Genes: LK06_RS17055

19. (S)-3-Hydroxyisobutyryl-CoA hydro-lyase, EC 4.2.1.17
   H2O + Methacrylyl-CoA ⇌ (S)-3-Hydroxyisobutyryl-CoA  (cytosol)
   Genes: LK06_RS28665 and LK06_RS26080 and LK06_RS02060 and LK06_RS26595 and LK06_RS22010 and LK06_RS30590 and LK06_RS14905 and LK06_RS18850 and LK06_RS06180 and LK06_RS23700

20. (2S,3S)-3-Hydroxy-2-methylbutanoyl-CoA hydro-liase, EC 4.2.1.17
   2-methyl-3-hydroxy-butyryl-CoA ⇌ H2O + Tiglyl-CoA  (cytosol)
   Genes: (LK06_RS28665 and LK06_RS26080 and LK06_RS02060 and LK06_RS26595 and LK06_RS22010 and LK06_RS30590 and LK06_RS14905 and LK06_RS18850 and LK06_RS06180 and LK06_RS23700) or LK06_RS28625

21. Methylmalonyl-CoA epimerase, EC 5.1.99.1
   L-methylmalonyl-CoA ⇌ D-methylmalonyl-CoA  (cytosol)
   Genes: LK06_RS23430

22. 3-Methylbutanoyl-CoA:(acceptor) 2,3-oxidoreductase, EC 1.3.8.4, 1.3.99.10, 1.3.99.3
   FADH2 + Dimethylacryloyl-CoA → FAD + H+ + Isovaleryl-CoA  (cytosol)
   Genes: LK06_RS10730

23. L-Alanine:3-oxopropanoate aminotransferase, EC 2.6.1.18
   L-Alanine + 3-Oxo-2-methylpropanoate ⇌ Pyruvate + L-3-Amino-isobutyrate  (cytosol)
   Genes: LK06_RS24570

24. (R)-Methylmalonyl-CoA CoA-carbonylmutase, EC 5.4.99.2
   L-methylmalonyl-CoA ⇌ Succinyl-CoA  (cytosol)
   Genes: LK06_RS23505 and LK06_RS20595 and LK06_RS25990

Genes: LK06_RS15445, LK06_RS15450, LK06_RS28000, LK06_RS23365, LK06_RS26595, LK06_RS28625, LK06_RS04765, LK06_RS15375, LK06_RS15440, LK06_RS07800, LK06_RS18675, LK06_RS20880, LK06_RS24025, LK06_RS17055, LK06_RS28665, LK06_RS26080, LK06_RS02060, LK06_RS22010, LK06_RS30590, LK06_RS14905, LK06_RS18850, LK06_RS06180, LK06_RS23700, LK06_RS23430, LK06_RS10730, LK06_RS24570, LK06_RS23505, LK06_RS20595, LK06_RS25990, LK06_RS18660, LK06_RS10720, LK06_RS10715, LK06_RS18655, LK06_RS23435, LK06_RS20025, LK06_RS07005, LK06_RS28620, LK06_RS26600

Subsystem: Valine, leucine and isoleucine degradation